AGORA2 Salmonella enterica subsp enterica serovar Hartford str 06 0676: CoA synthesis
Organism: Salmonella enterica subsp enterica serovar Hartford str 06 0676
13 reactions and 12 genes.

1. ATP:Pantothenate 4-Phosphotransferase, EC 2.7.1.33
   ATP + pantetheine ⇌ ADP + H+ + Pantetheine 4-phosphate  (cytosol)
   Genes: 1212557.4.4579_7.peg

2. Phosphopantetheine Adenylyltransferase (Ec 2.7.7.3)
   ATP + H+ + Pantetheine 4-phosphate → Dephospho-CoA + Diphosphate  (cytosol)
   Genes: 1212557.4.3327_15.peg

3. Dephospho Coenzyme A Kinase, EC 2.7.1.24
   ATP + Dephospho-CoA → ADP + CoA + H+  (cytosol)
   Genes: 1212557.4.2627_12.peg

4. 2 dehydropantoate formaldehyde lyase 3 methyl 2 oxobutanoate forming
   2-Dehydropantoate ⇌ 3-methyl-2-oxobutanoate + formaldehyde  (cytosol)
   Genes: B387_RS0122490

5. 3-methyl-2-oxobutanoate hydroxymethyltransferase, EC 2.1.2.11
   3-methyl-2-oxobutanoate + H2O + 5,10-Methylenetetrahydrofolate → 2-Dehydropantoate + 5,6,7,8-Tetrahydrofolate  (cytosol)
   Genes: 1212557.4.2573.peg

6. 2-dehydropantoate 2-reductase, EC 1.1.1.169
   2-Dehydropantoate + H+ + NADPH → NADP+ + (R)-Pantoate  (cytosol)
   Genes: 1212557.4.1063.peg or 1212557.4.4219.peg

7. pantothenate synthase, EC 6.3.2.1
   beta-alanine + ATP + (R)-Pantoate → AMP + H+ + (R)-Pantothenate + Diphosphate  (cytosol)
   Genes: 1212557.4.2574.peg

8. Pantothenate Kinase, EC 2.7.1.33
   ATP + (R)-Pantothenate → D-4-Phosphopantothenate + ADP + H+  (cytosol)
   Genes: 1212557.4.4579_7.peg

9. Phosphopantothenate-Cysteine Ligase, EC 6.3.2.-, 6.3.2.5
   D-4-Phosphopantothenate + ATP + L-cysteine → N-((R)-4-Phosphopantothenoyl)-L-cysteine + AMP + H+ + Diphosphate  (cytosol)
   Genes: B387_RS0116380

10. Phosphopantothenoylcysteine Decarboxylase, EC 4.1.1.36
   N-((R)-4-Phosphopantothenoyl)-L-cysteine + H+ → CO2 + Pantetheine 4-phosphate  (cytosol)
   Genes: 1212557.4.3332.peg

11. (R)-4-Phosphopantothenate:L-Cysteine Ligase Ec:6.3.2.5
   D-4-Phosphopantothenate + CTP + L-cysteine → N-((R)-4-Phosphopantothenoyl)-L-cysteine + CMP + H+ + Diphosphate  (cytosol)
   Genes: 1212557.4.3332.peg

12. acyl-carrier protein synthase, EC 2.7.8.7
   apoprotein + CoA → acyl carrier protein + H+ + adenosine 3,5-bismonophosphate(4-)  (cytosol)
   Genes: B387_RS0120760

13. [acyl-carrier-protein] phosphodiesterase, EC 3.1.4.14
   acyl carrier protein + H2O → apoprotein + H+ + Pantetheine 4-phosphate  (cytosol)
   Genes: B387_RS0105135

Genes: B387_RS0122490, B387_RS0120760, B387_RS0105135, 1212557.4.2627_12.peg, 1212557.4.1063.peg, 1212557.4.4219.peg, 1212557.4.2573.peg, 1212557.4.2574.peg, 1212557.4.4579_7.peg, 1212557.4.3332.peg, B387_RS0116380, 1212557.4.3327_15.peg